Folate metabolism in Escherichia coli KTE98
Subsystem of AGORA2 Escherichia coli KTE98, a genome-scale metabolic model of Escherichia coli KTE98, version 2.01. It holds 29 reactions and 32 genes.

1. 4-amino-4-deoxychorismate synthase (ADCS), EC 2.6.1.85
   chorismate + L-glutamine => 4-amino-4-deoxychorismate + L-glutamate  (cytosol)
   Genes: 1182698.3.1654_21.peg or 1182698.3.3979_22.peg

2. 4-aminobenzoate synthase (ADCL), EC 4.1.3.38
   4-amino-4-deoxychorismate => 4-Aminobenzoate + H+ + Pyruvate  (cytosol)
   Genes: 1182698.3.3237.peg

3. dihydropteroate synthase (DHPS), EC 2.5.1.15
   2-Amino-4-hydroxy-6-hydroxymethyl-7,8-dihydropteridine + 4-Aminobenzoate => Dihydropteroate + H2O  (cytosol)
   Genes: (A1WI_RS15100 or WP_000764731.1) or WP_000445216.1

4. dihydrofolate synthase (DHFS), EC 6.3.2.12
   ATP + Dihydropteroate + L-glutamate => ADP + 7,8-Dihydrofolate + H+ + phosphate  (cytosol)
   Genes: 1182698.3.2814_11_19.peg

5. dihydrofolate reductase (DHFOR2), EC 1.5.1.3
   7,8-Dihydrofolate + NADP+ <=> Folate + NADPH  (cytosol)
   Genes: A1WI_RS06045 or (A1WI_RS21240 or WP_000624375.1)

6. Dihydrofolate Reductase (DHFR), EC 1.5.1.3
   7,8-Dihydrofolate + H+ + NADPH <=> NADP+ + 5,6,7,8-Tetrahydrofolate  (cytosol)
   Genes: 1182698.3.524_12.peg

7. 5-Formyltetrahydrofolate:L-glutamate N-formiminotransferase (5MTHFGLUNFT)
   5-formyltetrahydrofolate(2-) + L-glutamate <=> H+ + N-Formyl-L-glutamate + 5,6,7,8-Tetrahydrofolate  (cytosol)
   Genes: WP_000004454.1 or A1WI_RS15615

8. TetrahydrofolateL-glutamate gamma-ligase (ADP-forming) (FPGS_tm), EC 6.3.2.17
   ATP + L-glutamate + 5,6,7,8-Tetrahydrofolate => ADP + H+ + phosphate + Tetrahydrofolyl-[Glu](2)  (cytosol)
   Genes: 1182698.3.2814_11_19.peg

9. Glutamate formiminotransferase (EC 2.1.2.5) @ Glutamate formyltransferase (GLUFORT)
   5-Formiminotetrahydrofolate + L-glutamate <=> N-Formimidoyl-L-glutamate + H+ + 5,6,7,8-Tetrahydrofolate  (cytosol)
   Genes: A1WI_RS15615 or WP_000004454.1

10. Glycine Cleavage System (GLYCL), EC 2.1.2.10
   Glycine + NAD+ + 5,6,7,8-Tetrahydrofolate => CO2 + 5,10-Methylenetetrahydrofolate + NADH + Ammonium  (cytosol)
   Genes: WP_001028626.1 or A1WI_RS11275

11. methylenetetrahydrofolate reductase NADPH2 (METFR), EC 1.5.1.20
   5-Methyltetrahydrofolate + NADP+ <=> 2 H+ + 5,10-Methylenetetrahydrofolate + NADPH  (cytosol)
   Genes: A1WI_RS19340 or WP_000007512.1

12. Methylenetetrahydrofolate Dehydrogenase (NADP) (MTHFD), EC 1.5.1.5
   5,10-Methylenetetrahydrofolate + NADP+ <=> 5,10-Methenyltetrahydrofolate + NADPH  (cytosol)
   Genes: A1WI_RS01550 and A1WI_RS01550

13. aminomethyltransferase (FOMETR)
   5-formyltetrahydrofolate(2-) + H+ <=> H2O + 5,10-Methenyltetrahydrofolate  (cytosol)
   Genes: WP_001028626.1 or A1WI_RS11275

14. Methenyltetrahydrofolate Cyclohydrolase (MTHFC), EC 3.5.4.9
   H2O + 5,10-Methenyltetrahydrofolate <=> 10-Formyltetrahydrofolate + H+  (cytosol)
   Genes: A1WI_RS01550 and A1WI_RS01550

15. Folylpolyglutamate Synthetase (10Fthf) (FPGS7), EC 6.3.2.17
   10-Formyltetrahydrofolate + ATP + 4 L-glutamate => 10-formyltetrahydrofolate-[Glu](5) + ADP + 3 H2O + H+ + phosphate  (cytosol)
   Genes: A1WI_RS10455 and A1WI_RS10455

16. formyltetrahydrofolate deformylase (FTHFD), EC 3.5.1.10
   10-Formyltetrahydrofolate + H2O => Formate + H+ + 5,6,7,8-Tetrahydrofolate  (cytosol)
   Genes: WP_000555849.1 or A1WI_RS07855

17. rxn03005 (THFHL)
   N2-Formyl-N1-(5-phospho-D-ribosyl)glycinamide + 2 H+ + 5,6,7,8-Tetrahydrofolate <=> N1-(5-Phospho-D-ribosyl)glycinamide + H2O + 5,10-Methenyltetrahydrofolate  (cytosol)
   Genes: A1WI_RS11275 or WP_001028626.1

18. dihydropteroate synthase (FOLD3), EC 2.5.1.15
   2-Amino-4-hydroxy-6-hydroxymethyl-7,8-dihydropteridine diphosphate + 4-Aminobenzoate => Dihydropteroate + Diphosphate  (cytosol)
   Genes: 1182698.3.1823.peg

19. alkaline phosphatase (Dihydroneopterin) (AKP1), EC 3.1.3.1
   7,8-dihydroneopterin 3-triphosphate(4-) + 3 H2O => Dihydroneopterin + 2 H+ + 3 phosphate  (cytosol)
   Genes: A1WI_RS00820 or WP_000814389.1

20. dihydroneopterin aldolase (DHNPA), EC 4.1.2.25
   Dihydroneopterin => 2-Amino-4-hydroxy-6-hydroxymethyl-7,8-dihydropteridine + glycolaldehyde  (cytosol)
   Genes: 1182698.3.1948_7.peg

21. 2-amino-4-hydroxy-6-hydroxymethyldihydropteridine diphosphokinase (HPPK), EC 2.7.6.3
   2-Amino-4-hydroxy-6-hydroxymethyl-7,8-dihydropteridine + ATP => 2-Amino-4-hydroxy-6-hydroxymethyl-7,8-dihydropteridine diphosphate + AMP + H+  (cytosol)
   Genes: 1182698.3.647.peg

22. Meso-diaminopimelate D-dehydrogenase (DAPMDH), EC 1.4.1.16
   meso-2,6-Diaminoheptanedioate + H2O + NADP+ <=> H+ + L-2-Amino-6-oxopimelate + NADPH + Ammonium  (cytosol)
   Genes: 1182698.3.2292.peg

23. Dihydroneopterin triphosphate pyrophosphatase (DNTPPA), EC 3.6.1.-
   7,8-dihydroneopterin 3-triphosphate(4-) + H2O => Dihydroneopterin monophosphate + H+ + Diphosphate  (cytosol)

24. Dihydroneopterin monophosphate dephosphorylase (DNMPPA), EC 3.6.1.-
   Dihydroneopterin monophosphate + H2O => Dihydroneopterin + phosphate  (cytosol)

25. 5-Formethyltetrahydrofolate Cyclo-Ligase (FTHFCL), EC 6.3.3.2
   5-formyltetrahydrofolate(2-) + ATP => ADP + 5,10-Methenyltetrahydrofolate + phosphate  (cytosol)
   Genes: A1WI_RS13390 or WP_001298273.1

26. GTP 7, 8-8, 9-Dihydrolase (r0120), EC 3.5.4.16
   GTP + H2O => Formamidopyrimidine nucleoside triphosphate  (cytosol)
   Genes: A1WI_RS09635 or (WP_016235042.1 or A1WI_RS17640)

27. Formamidopyrimidine Nucleoside Triphosphate 7, 8-8, 9-Dihydrolase (r0775), EC 3.5.4.16
   Formamidopyrimidine nucleoside triphosphate + H2O => 2,5-Diaminopyrimidine nucleoside triphosphate + Formate + H+  (cytosol)
   Genes: A1WI_RS09635 or (WP_016235042.1 or A1WI_RS17640)

28. GTP 7, 8-8, 9-Dihydrolase (r0777), EC 3.5.4.16
   2,5-Diaminopyrimidine nucleoside triphosphate => 2,5-Diamino-6-(5-triphosphoryl-3,4-trihydroxy-2-oxopentyl)- amino-4-oxopyrimidine  (cytosol)
   Genes: A1WI_RS09635 or (WP_016235042.1 or A1WI_RS17640)

29. 2-Amino-4-Hydroxy-6- (Erythro-1, 2, 3-Trihydroxypropyl) Dihydropteridine Triphosphate 7, 8-8, 9-Dihydrolase (r0708), EC 3.5.4.16
   7,8-dihydroneopterin 3-triphosphate(4-) + H2O => 2,5-Diamino-6-(5-triphosphoryl-3,4-trihydroxy-2-oxopentyl)- amino-4-oxopyrimidine  (cytosol)
   Genes: A1WI_RS09635 or (WP_016235042.1 or A1WI_RS17640)